RNA polymerase - Synechococcus sp. KORDI-52
KEGG pathway synd03020
Organism: Synechococcus sp. KORDI-52 (Prokaryotes > Bacteria > Cyanobacteriota > Synechococcus)
Genes are placed on KEGG's reference pathway by orthology. The organism may not use every step.
Class: Genetic Information Processing > Transcription

## Genes
  KR52_05900: DNA-directed RNA polymerase subunit beta [K03043; EC 2.7.7.6]
  rpoC1 (KR52_05905): DNA-directed RNA polymerase subunit gamma [K03046; EC 2.7.7.6]
  rpoC2 (KR52_05910): DNA-directed RNA polymerase subunit beta' [K03046; EC 2.7.7.6]
  KR52_00665: DNA-directed RNA polymerase subunit alpha [K03040; EC 2.7.7.6]
  KR52_05290: DNA-directed RNA polymerase subunit omega [K03060; EC 2.7.7.6]
